One subsystem of Lactobacillus reuteri strain CRL 1098 (Tjmoutinho/Lactobacillus), a genome-scale metabolic model of Limosilactobacillus reuteri: 9 reactions and 15 genes.
The model file names no subsystems; reactions are grouped by the subsystem or pathway that their identifiers have in BiGG, VMH, KEGG or MetaCyc, so a group may be only a fragment of its pathway.

1. (S)-2-Methyl-3-oxopropanoyl-CoA:pyruvate carboxyltransferase, EC 2.1.3.1
   Pyruvate + D-methylmalonyl-CoA <=> Oxaloacetate + Propionyl-CoA  (cytosol)
   Genes: 1598_._146_._peg_._1146

2. Malonyl-CoA:pyruvate carboxytransferase, EC 2.1.3.1
   Pyruvate + Malonyl-CoA <=> Acetyl-CoA + Oxaloacetate  (cytosol)
   Genes: 1598_._146_._peg_._1146

3. propanoyl-CoA:phosphate propanoyltransferase, EC 2.3.1.-, 2.3.1.222, 2.3.1.8
   Phosphate + Propionyl-CoA <=> CoA + Propionyl phosphate  (cytosol)
   Genes: 1598_._146_._peg_._1993

4. ATP:propanoate phosphotransferase, EC 2.7.2.1, 2.7.2.15
   ATP + Propionate <=> ADP + Propionyl phosphate  (cytosol)
   Genes: 1598_._146_._peg_._1338 or 1598_._146_._peg_._764

5. Propane-1,2-diol hydro-lyase, EC 4.2.1.28
   1,2-Propanediol => H2O + Propanal  (cytosol)
   Genes: 1598_._146_._peg_._1352 or 1598_._146_._peg_._1350 or 1598_._146_._peg_._1351

6. Propane-1,3-diol:NAD+ 1-oxidoreductase, EC 1.1.1.1, 1.1.1.202
   NADH + H+ + Propanal <=> NAD + Optal  (cytosol)
   Genes: 1598_._146_._peg_._1930

7. 3-oxopropanoate:NADP+ oxidoreductase (CoA-malonylating), EC 1.2.1.-, 1.2.1.18, 1.2.1.75
   NADP + CoA + 3-Oxopropanoate <=> NADPH + H+ + Malonyl-CoA  (cytosol)
   Genes: 1598_._146_._peg_._1270

8. 2-Hydroxybutyrate:NAD+ oxidoreductase, EC 1.1.1.27
   NAD + 2-Hydroxybutyrate <=> NADH + H+ + 2-Oxobutyrate  (cytosol)
   Genes: 1598_._146_._peg_._134 or 1598_._146_._peg_._1567 or 1598_._146_._peg_._1856 or 1598_._146_._peg_._252 or 1598_._146_._peg_._30 or 1598_._146_._peg_._817

9. propanoyl-CoA:formate C-propanoyltransferase, EC 2.3.1.-, 2.3.1.54
   CoA + 2-Oxobutyrate => Formate + Propionyl-CoA  (cytosol)

Genes: 1598_._146_._peg_._1146, 1598_._146_._peg_._1352, 1598_._146_._peg_._1350, 1598_._146_._peg_._1351, 1598_._146_._peg_._1270, 1598_._146_._peg_._1993, 1598_._146_._peg_._1338, 1598_._146_._peg_._764, 1598_._146_._peg_._1930, 1598_._146_._peg_._134, 1598_._146_._peg_._1567, 1598_._146_._peg_._1856, 1598_._146_._peg_._252, 1598_._146_._peg_._30, 1598_._146_._peg_._817

Subsystem: Propanoate metabolism